KBase model GCF_000008985.1: Alanine, aspartate and glutamate metabolism
Organism: Francisella tularensis subsp. tularensis SCHU S4
10 reactions and 12 genes.
The model file names no subsystems; reactions are grouped by the subsystem or pathway that their identifiers have in BiGG, VMH, KEGG or MetaCyc, so a group may be only a fragment of its pathway.

reaction | equation | compartment | EC | gene rule | PMID
(S)-1-pyrroline-5-carboxylate:NAD+ oxidoreductase | 2 H2O + NAD + 1-Pyrroline-5-carboxylate <=> NADH + L-Glutamate + H+ | cytosol | 1.5.1.12 | FTT_1150c | -
L-glutamine:D-fructose-6-phosphate isomerase (deaminating) | L-Glutamine + D-fructose-6-phosphate <=> L-Glutamate + D-Glucosamine phosphate | cytosol | 2.6.1.16 | FTT_0388 | -
L-Glutamate:ammonia ligase (ADP-forming) | ATP + NH3 + L-Glutamate => ADP + Phosphate + L-Glutamine + H+ | cytosol | 6.3.1.2 | FTT_0196c | -
L-aspartate:L-glutamine amido-ligase (AMP-forming) | H2O + ATP + L-Aspartate + L-Glutamine => PPi + AMP + L-Glutamate + 2 H+ + L-Asparagine | cytosol | 6.3.5.4 | FTT_1456c | -
L-Glutamate:NADP+ oxidoreductase (deaminating) | H2O + NADP + L-Glutamate <=> NADPH + NH3 + 2-Oxoglutarate + H+ | cytosol | 1.4.1.3, 1.4.1.4 | FTT_0380c | -
L-Aspartate:2-oxoglutarate aminotransferase | 2-Oxoglutarate + L-Aspartate <=> L-Glutamate + Oxaloacetate | cytosol | 2.6.1.1 | FTT_0884c and FTT_1413 and FTT_1165c | -
L-glutamate 1-carboxy-lyase (4-aminobutanoate-forming) | L-Glutamate + H+ => CO2 + GABA | cytosol | 4.1.1.15 | FTT_1722c | -
L-Asparagine amidohydrolase | H2O + L-Asparagine => NH3 + L-Aspartate | cytosol | 3.5.1.1, 3.5.1.38 | FTT_0464 | -
L-Aspartic acid:oxygen oxidoreductase (deaminating) | H2O + O2 + L-Aspartate => NH3 + H2O2 + Oxaloacetate | cytosol | 1.4.3.16, 1.4.3.2 | FTT_1467c | -
L-Glutamine amidohydrolase | H2O + L-Glutamine => NH3 + L-Glutamate | cytosol | 3.5.1.2, 3.5.1.38, 6.3.5.4 | FTT_0195c | -

Genes: FTT_1467c, FTT_1456c, FTT_0388, FTT_1150c, FTT_0196c, FTT_0195c, FTT_0380c, FTT_0884c, FTT_1413, FTT_1165c, FTT_1722c, FTT_0464